One subsystem of ModelinRefCondition_met_L_c (bgoli/cbmpy-dev), a genome-scale metabolic model of an organism or community that the file does not name: 40 reactions.
The model file names no subsystems; reactions are grouped by the subsystem or pathway that their identifiers have in BiGG, VMH, KEGG or MetaCyc, so a group may be only a fragment of its pathway.

- ATP + H+ + Nicotinate D-ribonucleotide <=> Diphosphate + Deamino-NAD+ in the cytosol. nicotinate-nucleotide adenylyltransferase reversible (EC 2.7.7.1, 2.7.7.18), no gene assigned.
- H2O + AMP => Phosphate + Adenosine in the cytosol. 5'-nucleotidase (AMP) (EC 3.1.3.5), no gene assigned.
- Phosphate + Adenosine <=> Adenine + alpha-D-Ribose 1-phosphate in the cytosol. purine-nucleoside phosphorylase (Adenosine) (EC 2.4.2.1), no gene assigned.
- Adenine + 5-Phospho-alpha-D-ribose 1-diphosphate => Diphosphate + AMP in the cytosol. adenine phosphoribosyltransferase (EC 2.4.2.7, 2.4.2.8), no gene assigned.
- UDP + Reduced thioredoxin => H2O + dUDP + Oxidized thioredoxin in the cytosol. ribonucleoside-diphosphate reductase (UDP) (EC 1.17.4.1), no gene assigned.
- ATP + dUDP <=> ADP + dUTP in the cytosol. nucleoside-diphosphate kinase (ATP_dUDP) (EC 2.7.4.6), no gene assigned.
- ATP + dUMP <=> ADP + dUDP in the cytosol. uridylate kinase (dUMP) (EC 2.7.4.13, 2.7.4.4, 2.7.4.9), no gene assigned.
- 5,10-Methylenetetrahydrofolate + dUMP => 7,8-Dihydrofolate + dTMP in the cytosol. thymidylate synthase (EC 2.1.1.45), no gene assigned.
- ATP + dTMP <=> ADP + dTDP in the cytosol. dTMP kinase (EC 2.7.4.12, 2.7.4.13, 2.7.4.9), no gene assigned.
- ATP + dTDP <=> ADP + dTTP in the cytosol. nucleoside-diphosphate kinase (ATP_dTDP) (EC 2.7.4.6), no gene assigned.
- ATP + UDP <=> ADP + UTP in the cytosol. nucleoside-diphosphate kinase (ATP_UDP) (EC 2.7.4.6), no gene assigned.
- H2O + UTP => H+ + Diphosphate + UMP in the cytosol. Nucleoside triphosphate pyrophosphorylase (utp) (EC 3.6.1.8, 3.6.1.9), no gene assigned.
- ATP + UMP <=> ADP + UDP in the cytosol. UMP kinase (EC 2.7.4.14, 2.7.4.22, 2.7.4.4), no gene assigned.
- ATP + GDP <=> ADP + GTP in the cytosol. nucleoside-diphosphate kinase (ATP_GDP) (EC 2.7.4.6), no gene assigned.
- H+ + GDP + Phosphoenolpyruvate => GTP + Pyruvate in the cytosol. pyruvate kinase(3) (EC 2.7.1.40), no gene assigned.
- H+ + Phosphoenolpyruvate + UDP => Pyruvate + UTP in the cytosol. pyruvate kinase(2) (EC 2.7.1.40), no gene assigned.
- GTP => Diphosphate + 3',5'-Cyclic GMP in the cytosol. guanylate cyclase (EC 4.6.1.1, 4.6.1.2), no gene assigned.
- H2O + ADPribose => 2 H+ + AMP + alpha-D-Ribose 5-phosphate in the cytosol. ADPribose diphosphatase (EC 3.6.1.13), no gene assigned.
- ATP + Thymidine => ADP + H+ + dTMP in the cytosol. thymidine kinase (ATP_thymidine) (EC 2.7.1.145, 2.7.1.21), no gene assigned.
- ITP + H2O => IMP + Diphosphate + H+ in the cytosol. Nucleoside triphosphate pyrophosphorylase (itp) (EC 3.6.1.-, 3.6.1.8, 3.6.1.9), no gene assigned.
- GDP + Reduced thioredoxin => H2O + dGDP + Oxidized thioredoxin in the cytosol. ribonucleoside-diphosphate reductase (GDP) (EC 1.17.4.1), no gene assigned.
- ATP + dGDP <=> ADP + dGTP in the cytosol. nucleoside-diphosphate kinase (ATP_dGDP) (EC 2.7.4.6), no gene assigned.
- H2O + dGTP => Inorganic triphosphate + Deoxyguanosine in the cytosol. Nucleoside triphosphate tripolyhydrolase (EC 3.1.5.1), no gene assigned.
- ADP + Reduced thioredoxin => H2O + dADP + Oxidized thioredoxin in the cytosol. ribonucleoside-diphosphate reductase (ADP) (EC 1.17.4.1), no gene assigned.
- ATP + dADP <=> ADP + dATP in the cytosol. nucleoside-diphosphate kinase (ATP_dADP) (EC 2.7.4.6), no gene assigned.
- ATP + CMP <=> ADP + CDP in the cytosol. cytidylate kinase (CMP) (EC 2.7.4.14, 2.7.4.25), no gene assigned.
- ATP + CDP <=> ADP + CTP in the cytosol. nucleoside-diphosphate kinase (ATP_CDP) (EC 2.7.4.6), no gene assigned.
- H2O + CTP => H+ + Diphosphate + CMP in the cytosol. Nucleoside triphosphate pyrophosphorylase (ctp) (EC 3.6.1.65, 3.6.1.8, 3.6.1.9), no gene assigned.
- H+ + CDP + Phosphoenolpyruvate => Pyruvate + CTP in the cytosol. pyruvate kinase(4) (EC 2.7.1.40), no gene assigned.
- CDP + Reduced thioredoxin => H2O + dCDP + Oxidized thioredoxin in the cytosol. ribonucleoside-diphosphate reductase (CDP) (EC 1.17.4.1), no gene assigned.
- ATP + dCDP <=> ADP + dCTP in the cytosol. nucleoside-diphosphate kinase (ATP_dCDP) (EC 2.7.4.6), no gene assigned.
- H+ + H2O + dCTP => Ammonium + dUTP in the cytosol. dCTP deaminase (EC 3.5.4.13), no gene assigned.
- H2O + CMP => Phosphate + Cytidine in the cytosol. 5'-nucleotidase (CMP) (EC 3.1.3.5, 3.1.3.91), no gene assigned.
- ATP + AMP <=> 2 ADP in the cytosol. adenylate kinase (EC 2.7.4.3), no gene assigned.
- H2O + GTP => H+ + Diphosphate + GMP in the cytosol. Nucleoside triphosphate pyrophosphorylase (gtp) (EC 3.6.1.-, 3.6.1.8, 3.6.1.9), no gene assigned.
- ATP + GMP <=> ADP + GDP in the cytosol. guanylate kinase (GMP_ATP) (EC 2.7.4.8), no gene assigned.
- ATP => Diphosphate + 3',5'-Cyclic AMP, Adenosine 3[-,5[-cyclic monophosphate, Cyclic adenylic acid in the cytosol. adenylate cyclase (EC 4.6.1.1), no gene assigned.
- H2O + AMP => alpha-D-Ribose 5-phosphate + Adenine in the cytosol. AMP nucleosidase (EC 3.2.2.4), no gene assigned.
- H+ + H2O + Cytosine => Ammonium + Uracil in the cytosol. Cytosine deaminase (EC 3.5.4.1), no gene assigned.
- 5-Phospho-alpha-D-ribose 1-diphosphate + Uracil => Diphosphate + UMP in the cytosol. uracil phosphoribosyltransferase (EC 2.4.2.9), no gene assigned.

Subsystem: Nucleotide Salvage Pathway